One subsystem of Stanieria-Cyanosphaera (paromita98/RECONSTRUCTION-OF-GENOME-SCALE-METABOLIC-MODEL), a genome-scale metabolic model of Stanieria cyanosphaera: 7 reactions and 1 gene.

- H2O + L-Cysteine => H+ + Pyruvate + NH3 + H2S in the cytosol. L-Cysteine hydrogen-sulfide-lyase (deaminating; pyruvate-forming) (EC 4.4.1.1, 4.4.1.28), encoded by NC_019748_1_4295754_4296686.
- H2O + L-Cystine <=> Pyruvate + NH3 + Thiocysteine in the cytosol. L-Cystine L-Cysteine-lyase (deaminating) (EC 4.4.1.13, 4.4.1.6, 4.4.1.8), no gene assigned.
- H2O + Cystathionine => Pyruvate + NH3 + Homocysteine in the cytosol. Cystathionine L-homocysteine-lyase (deaminating) (EC 4.4.1.13, 4.4.1.6, 4.4.1.8), no gene assigned.
- H2O + Selenocystathionine => Pyruvate + NH3 + Selenohomocysteine in the cytosol. Selenocystathionine L-homocysteine-lyase (deaminating) (EC 4.4.1.13, 4.4.1.6, 4.4.1.8), no gene assigned.
- H2O + H+ + S-Alkyl-L-cysteine => Pyruvate + NH3 + Alkyl thiol in the cytosol. S-Alkyl-L-cysteine alkylthiol-lyase (deaminating) (EC 4.4.1.13, 4.4.1.6, 4.4.1.8), no gene assigned.
- H2O + H+ + S-Aryl-L-cysteine => Pyruvate + NH3 + RSH in the cytosol. RS-CH2-CH(NH3+)COO- thiol-lyase (deaminating) (EC 4.4.1.13, 4.4.1.6, 4.4.1.8), no gene assigned.
- H2O + (2R)-2-azaniumyl-4-{[(2R)-2-azaniumyl-2-carboxylatoethyl]sulfanyl}butanoate => Pyruvate + NH3 + Homocysteine in the cytosol. L-cystathionine L-homocysteine-lyase (deaminating; pyruvate-forming) (EC 4.4.1.13, 4.4.1.6, 4.4.1.8), no gene assigned.

Subsystem: glucosinolate biosynthesis from tyrosine